Vitamin B12 metabolism in Lachnoclostridium nov ERR1203968
Subsystem of AGORA2 Lachnoclostridium nov ERR1203968, a genome-scale metabolic model of Lachnoclostridium nov ERR1203968, version 2.01. It holds 24 reactions and 13 genes.
Reactions are grouped by the subsystem they have in other AGORA2 strains.

reaction | equation | compartment | EC | gene rule | PMID
Cobinamide adenyltransferase | ATP + Cobinamide + H+ ⇌ Adenosyl cobinamide + triphosphate(5-) | cytoplasm | 2.5.1.17 | ERR1203968.contigs.RAST.CDS.3236 | -
Adenosyl cobinamide kinase | Adenosyl cobinamide + ATP → Adenosyl cobinamide phosphate + ADP + H+ | cytoplasm | 2.7.1.156 | ERR1203968.contigs.RAST.CDS.866 | -
Adenosyl cobinamide phosphate guanyltransferase | Adenosyl cobinamide phosphate + GTP + H+ → Adenosine-GDP-cobinamide + Diphosphate | cytoplasm | 2.7.1.156 | ERR1203968.contigs.RAST.CDS.866 | -
Adenosylcobalamin 5-phosphate synthase | Adenosine-GDP-cobinamide + N1-(alpha-D-ribosyl)-5,6-dimethylbenzimidazole → Adenosylcobalamin + GMP + H+ | cytoplasm | 3.1.3.73 | ERR1203968.contigs.RAST.CDS.2952 | -
Adenosyl cobinamide kinase (GTP) | Adenosyl cobinamide + GTP → Adenosyl cobinamide phosphate + GDP + H+ | cytoplasm | 2.7.1.156 | ERR1203968.contigs.RAST.CDS.866 | -
precorrin-8X methylmutase | cobalt-precorrin 8 ⇌ Cobyrinate | cytoplasm | 5.4.1.2 | ERR1203968.contigs.RAST.CDS.2957 | -
Oxygen Independent coproporphyrinogen-III oxidase | 2 S-Adenosyl-L-methionine + Coproporphyrinogen III → 2 CO2 + 2 5-Deoxyadenosine + 2 L-methionine + Protoporphyrinogen IX | cytoplasm | 1.3.99.22 | - | -
cob(I)yrinic acid a,c-diamide adenosyltransferase | ATP + Cob(I)yrinate a,c diamide + H+ → Adenosyl cobyrinate diamide + triphosphate(5-) | cytoplasm | 2.5.1.17 | ERR1203968.contigs.RAST.CDS.3236 | -
adenosylcobyric acid synthase (glutamine-hydrolysing) | Adenosyl cobyrinate diamide + 4 ATP + 4 L-glutamine + 4 H2O → adenosyl-cobyric acid + 4 ADP + 4 L-glutamate + 4 H+ + 4 phosphate | cytoplasm | 6.3.5.10 | ERR1203968.contigs.RAST.CDS.2956 | -
adenosylcobinamide-phosphate synthase | adenosyl-cobyric acid + 1-Aminopropan-2-ol + ATP → Adenosyl cobinamide + ADP + H+ + phosphate | cytoplasm | 6.3.1.10 | ERR1203968.contigs.RAST.CDS.2955 | -
adenosylcobinamide-phosphate synthase | adenosyl-cobyric acid + D-1-Aminopropan-2-ol O-phosphate + ATP → Adenosyl cobinamide phosphate + ADP + H+ + phosphate | cytoplasm | 6.3.1.10 | ERR1203968.contigs.RAST.CDS.2955 | -
precorrin-3B C17-methyltransferase | S-Adenosyl-L-methionine + Precorrin 3B → S-Adenosyl-L-homocysteine + 3 H+ + Precorrin 4 | cytoplasm | 2.1.1.131 | ERR1203968.contigs.RAST.CDS.2948 | -
S adenosyl L methionine precorrin 1 C methyltransferase | S-Adenosyl-L-methionine + Precorrin 1 ⇌ S-Adenosyl-L-homocysteine + dihydrosirohydrochlorin | cytoplasm | - | ERR1203968.contigs.RAST.CDS.2942 | -
S adenosyl L methionine uroporphyrinogen III C methyltransferase | S-Adenosyl-L-methionine + Uroporphyrinogen III ⇌ S-Adenosyl-L-homocysteine + H+ + Precorrin 1 | cytoplasm | - | ERR1203968.contigs.RAST.CDS.2942 | -
precorrin-2 C20-methyltransferase | S-Adenosyl-L-methionine + dihydrosirohydrochlorin → S-Adenosyl-L-homocysteine + H+ + Precorrin 3 A | cytoplasm | 2.1.1.130 | ERR1203968.contigs.RAST.CDS.2940 | -
precorrin-4 C11-methyltransferase | S-Adenosyl-L-methionine + Precorrin 4 → S-Adenosyl-L-homocysteine + H+ + Precorrin 5 | cytoplasm | 2.1.1.133 | ERR1203968.contigs.RAST.CDS.2947 | -
precorrin-8X methylmutase | H+ + Precorrin 8 → Hydrogenobyrinate | cytoplasm | 5.4.1.2 | ERR1203968.contigs.RAST.CDS.2957 | -
alpha-ribazole 5-phosphate phosphatase | N1-(5-Phospho-alpha-D-ribosyl)-5,6-dimethylbenzimidazole + H2O → phosphate + N1-(alpha-D-ribosyl)-5,6-dimethylbenzimidazole | cytoplasm | 3.1.3.- | ERR1203968.contigs.RAST.CDS.2953 | -
sirohydrochlorin cobaltochelatase, irreversible | Co2+ + sirohydrochlorin → cobalt-precorrin 2 + H+ | cytoplasm | 4.99.1.3 | ERR1203968.contigs.RAST.CDS.2451 | -
precorrin-2 C20-methyltransferase | S-Adenosyl-L-methionine + cobalt-precorrin 2 → S-Adenosyl-L-homocysteine + cobalt-precorrin 3 + H+ | cytoplasm | 2.1.1.130 | ERR1203968.contigs.RAST.CDS.2940 | -
precorrin-3B C17-methyltransferase | S-Adenosyl-L-methionine + cobalt-precorrin 3 → S-Adenosyl-L-homocysteine + cobalt-precorrin 4 | cytoplasm | 2.1.1.131 | ERR1203968.contigs.RAST.CDS.2948 | -
precorrin-4 C11-methyltransferase | S-Adenosyl-L-methionine + cobalt-precorrin 4 → S-Adenosyl-L-homocysteine + cobalt-precorrin 5 + H+ | cytoplasm | 2.1.1.133 | ERR1203968.contigs.RAST.CDS.2947 | -
sirohydrochlorin ferrochelatase | Fe2+ + sirohydrochlorin → 3 H+ + Siroheme | cytoplasm | 2.1.1.107, 1.3.1.76, 4.99.1.4 | ERR1203968.contigs.RAST.CDS.2451 | -
threonine-phosphate decarboxylase | H+ + L-Threonine O-3-phosphate → D-1-Aminopropan-2-ol O-phosphate + CO2 | cytoplasm | 4.1.1.81 | ERR1203968.contigs.RAST.CDS.865 | -

Genes: ERR1203968.contigs.RAST.CDS.866, ERR1203968.contigs.RAST.CDS.2955, ERR1203968.contigs.RAST.CDS.2956, ERR1203968.contigs.RAST.CDS.2952, ERR1203968.contigs.RAST.CDS.3236, ERR1203968.contigs.RAST.CDS.2940, ERR1203968.contigs.RAST.CDS.2948, ERR1203968.contigs.RAST.CDS.2947, ERR1203968.contigs.RAST.CDS.2957, ERR1203968.contigs.RAST.CDS.2942, ERR1203968.contigs.RAST.CDS.2953, ERR1203968.contigs.RAST.CDS.2451, ERR1203968.contigs.RAST.CDS.865